L-threonine degradation I in an organism or community that the file does not name
Subsystem of L_lactis_NZ9000 (DriesClose/Validation-PaRMMoSaHN), a genome-scale metabolic model of an organism or community that the file does not name. It holds 4 reactions and 6 genes.

reaction | equation | compartment | EC | gene rule | PMID
L-serine ammonia-lyase | L-Serine → Pyruvate + NH3 | cytosol | 4.3.1.19, 4.2.1.16 | KDHFCO_09000 and KDHFCO_09005 | -
propanoyl-CoA:phosphate propanoyltransferase | Phosphate + Propionyl-CoA ⇌ CoA + Propionyl phosphate | cytosol | 2.3.1.222 | KDHFCO_04030 | -
L-threonine ammonia-lyase (2-oxobutanoate-forming) | L-Threonine → NH3 + 2-Oxobutyrate | cytosol | 4.3.1.19, 4.2.1.16 | KDHFCO_06675 | -
ATP:branched-chain-fatty-acid 1-phosphotransferase | H+ + ATP + Isobutyrate ⇌ ADP + 2-Methylpropionyl phosphate | cytosol | 2.7.2.7, 2.7.2.1, 2.7.2.15, 2.7.2.14 | KDHFCO_11885 or KDHFCO_11890 | -